Tyrosine metabolism in Klebsiella pneumoniae VAKPC269
Subsystem of AGORA2 Klebsiella pneumoniae VAKPC269, a genome-scale metabolic model of Klebsiella pneumoniae VAKPC269, version 2.01. It holds 22 reactions and 53 genes.
Reactions are grouped by the subsystem they have in other AGORA2 strains.

reaction | equation | compartment | EC | gene rule | PMID
34DHOXPEGOX: 3, 4-Dihydroxyphenylethyleneglycol:NAD+ Oxidoreductase | 3,4-Dihydroxymandelaldehyde + H+ + NADH ⇌ 3,4-Dihydroxyphenylethyleneglycol + NAD+ | cytoplasm | 1.1.1.1 | WP_002904422.1 or HK43_RS20955 or WP_004151427.1 or WP_004151164.1 or HK43_RS00450 or WP_002901258.1 or HK43_RS0126825 or HK43_RS00080 or HK43_RS09755 or WP_002901714.1 or WP_002886990.1 or HK43_RS15145 or WP_004151585.1 | -
3HPHACOX: 3-Hydroxyphenylacetate,NADH:oxygen oxidoreductase (3-hydroxylating) | 3-Hydroxyphenylacetate + H+ + NADH + O2 → (3,4-dihydroxyphenyl)acetate + H2O + NAD+ | cytoplasm | 1.14.13.3 | HK43_RS20665 or WP_002887467.1 | -
DHPDO: 3,4-dihydroxyphenylacetate 2,3-dioxygenase | (3,4-dihydroxyphenyl)acetate + O2 → 5-Carboxymethyl-2-hydroxymuconate semialdehyde + H+ | cytoplasm | 1.13.11.15 | HK43_RS20695 or WP_002887492.1 or HK43_RS20695 or WP_002887492.1 | -
4C2HM6SADH: 4 carboxy 2 hydroxymuconate 6 semialdehyde dehydrogenase | 5-Carboxymethyl-2-hydroxymuconate semialdehyde + H2O + NAD+ → 5-Carboxymethyl-2-hydroxymuconate + 2 H+ + NADH | cytoplasm | 1.1.1.312 | HK43_RS20700 or WP_002887494.1 | -
5CM2HMUDI: 5 carboxymethyl 2 hydroxymuconate delta isomerase | 5-Carboxymethyl-2-hydroxymuconate ⇌ 5-Carboxy-2-oxohept-3-enedioate | cytoplasm | 5.3.3.10 | HK43_RS20690 | -
5C2O3EDDC: 5 carboxy 2 oxohept 3 enedioate decarboxylation | 5-Carboxy-2-oxohept-3-enedioate + H+ → 2-Hydroxyhepta-2-4-dienedioate + CO2 | cytoplasm | 4.1.1.68 | HK43_RS20705 or HK43_RS20710 | -
HHDDI: 2-hydroxyhepta-2,4-diene-1,7-dioate isomerase | 2-Hydroxyhepta-2-4-dienedioate ⇌ 2-Oxohept-3-ene-1,7-dioate | cytoplasm | 4.1.1.68 | WP_002887498.1 or HK43_RS20705 or HK43_RS20710 or WP_002887500.1 | -
OHEDH: 2-oxo-hept-3-ene-1,7-dioate hydratase | 2-Oxohept-3-ene-1,7-dioate + H2O → 2,4-Dihydroxyhept-2-enedioate | cytoplasm | 4.2.1.- | WP_002887487.1 or HK43_RS20685 | -
DHEDAA: 2,4-dihydroxyhept-2-ene-1,7-dioic acid aldolase | 2,4-Dihydroxyhept-2-enedioate → Pyruvate + Succinic semialdehyde | cytoplasm | 4.1.2.52 | HK43_RS20680 | -
DCT: Dopachrome Tautomerase | L-dopachromate ⇌ 5,6-dihydroxyindole-2-carboxylate | cytoplasm | 5.3.3.12 | HK43_RS09885 | -
L_AROND: Arogenate dehydrogenase (NAD+) | L-Arogenate + NAD+ ⇌ CO2 + NADH + L-tyrosine | cytoplasm | 1.3.1.43 | 1284826.3.3814_10_23.peg | -
2IMZS: 2-iminoacetate synthase | S-Adenosyl-L-methionine + NADPH + L-tyrosine ⇌ 5-Deoxyadenosine + H+ + Iminoglycine + L-methionine + NADP+ + p-Cresol | cytoplasm | - | 1284826.3.3067.peg | -
TYRTA: Tyrosine Transaminase | 2-Oxoglutarate + L-tyrosine ⇌ 3-(4-hydroxyphenyl)pyruvate + L-glutamate | cytoplasm | 2.6.1.1, 2.6.1.5, 2.6.1.57, 2.6.1.9 | 1284826.3.1859_21.peg or 1284826.3.1860_21.peg or 1284826.3.2418_21.peg or 1284826.3.2833_21.peg or 1284826.3.3519_20.peg or 1284826.3.3647_21.peg or 1284826.3.3651_16.peg or 1284826.3.4146_21.peg or 1284826.3.4164_21.peg or 1284826.3.4535_21.peg or 1284826.3.4787_16.peg | -
34HPPOR: 4-Hydroxyphenylpyruvate:Oxygen Oxidoreductase | 3-(4-hydroxyphenyl)pyruvate + O2 → CO2 + homogentisate | cytoplasm | 1.13.11.27 | WP_004151843.1 or HK43_RS22505 or WP_004151843.1 or HK43_RS22505 | -
34HPPORdc: 4-Hydroxyphenylpyruvate:oxygen oxidoreductase (decarboxylating) | 2 3-(4-hydroxyphenyl)pyruvate + O2 → 2 4-hydroxyphenylacetate + 2 CO2 | cytoplasm | - | WP_002896406.1 | -
4HP34DHPD: 4-hydroxyphenylacetate,nadh[c]:oxygen oxidoreductase (3-hydroxylating) | 4-hydroxyphenylacetate + H+ + NADH + O2 → (3,4-dihydroxyphenyl)acetate + H2O + NAD+ | cytoplasm | 1.14.13.3 | HK43_RS20665 or WP_002887467.1 | -
MPTI: 3-Maleylpyruvate cis-trans-isomerase | Maleylpyruvate ⇌ 3-Fumarylpyruvate | cytoplasm | - | WP_002920140.1 or WP_020803272.1 | -
PPND: prephenate dehydrogenase | NAD+ + Prephenate → 3-(4-hydroxyphenyl)pyruvate + CO2 + NADH | cytoplasm | 1.3.1.12 | 1284826.3.3814_10_23.peg | -
PPND2: PrephenateNADP+ oxidoreductase(decarboxylating) | NADP+ + Prephenate → 3-(4-hydroxyphenyl)pyruvate + CO2 + NADPH | cytoplasm | 1.3.1.13 | HK43_RS06880 | -
PTPT: ATP:[protein]-L-tyrosine O-phosphotransferase (receptor-type) | ATP + H+ + Protein tyrosine ⇌ Protein Tyrosine Phosphate + ADP | cytoplasm | - | WP_002906026.1 or WP_004141189.1 or WP_002917727.1 or WP_002888340.1 | -
RE2124C: Catechol O-Methyltransferase | S-Adenosyl-L-methionine + Tyramine → N-methyltyraminium + S-Adenosyl-L-homocysteine + H+ | cytoplasm | 2.1.1.6 | HK43_RS17710 | -
TYROXDAc: Tyramine:Oxygen Oxidoreductase (Deaminating) (Flavin-Containing) (Cytosol) | H2O + O2 + Tyramine → (4-hydroxyphenyl)acetaldehyde + Hydrogen peroxide + Ammonium | cytoplasm | 1.4.3.21, 1.4.3.4, 1.4.9.2, 1.4.99.4 | HK43_RS07545 | -